Fructose and mannose metabolism in Microcystis aeruginosa PCC 9717
Subsystem of Microcystis_aeruginosa_PCC_9717_net_KBase_model (jackmeersman/ComputationalBiologyResearch), a genome-scale metabolic model of Microcystis aeruginosa PCC 9717. It holds 6 reactions and 13 genes.
The model file names no subsystems; reactions are grouped by the subsystem or pathway that their identifiers have in BiGG, VMH, KEGG or MetaCyc, so a group may be only a fragment of its pathway.

1. D-Fructose 1-phosphate D-glyceraldehyde-3-phosphate-lyase, EC 4.1.2.13
   D-fructose-1-phosphate ⇌ Glycerone-phosphate + D-Glyceraldehyde  (cytosol_0)
   Genes: kb|g.24957.CDS.1150

2. L-Rhamnulose-1-phosphate lactaldehyde-lyase, EC 4.1.2.19
   L-Rhamnulose 1-phosphate ⇌ Glycerone-phosphate + L-Lactaldehyde  (cytosol_0)
   Genes: kb|g.24957.CDS.4314

3. D-Mannose 6-phosphate 1,6-phosphomutase, EC 5.4.2.8
   D-mannose-6-phosphate ⇌ D-Mannose1-phosphate  (cytosol_0)
   Genes: kb|g.24957.CDS.1082 or kb|g.24957.CDS.451 or kb|g.24957.CDS.5218 or kb|g.24957.CDS.1501 or kb|g.24957.CDS.1350 or kb|g.24957.CDS.2524 or kb|g.24957.CDS.3605

4. GTP:alpha-D-mannose-1-phosphate guanylyltransferase, EC 2.7.7.13
   GTP + D-Mannose1-phosphate ⇌ PPi + GDP-mannose  (cytosol_0)
   Genes: ((kb|g.24957.CDS.5218 or kb|g.24957.CDS.2151)) or ((kb|g.24957.CDS.5218 or kb|g.24957.CDS.2151))

5. GDP mannose 4 6 hydro lyase GDP 4 dehydro 6 deoxy D mannose forming, EC 4.2.1.47
   GDP-mannose → H2O + GDP-4-dehydro-D-rhamnose  (cytosol_0)
   Genes: kb|g.24957.CDS.1211 or kb|g.24957.CDS.910

6. GDP:D-mannose-1-phosphate guanylyltransferase, EC 2.7.7.22
   GDP + D-Mannose1-phosphate ⇌ Phosphate + GDP-mannose  (cytosol_0)
   Genes: ((kb|g.24957.CDS.1529)) or ((kb|g.24957.CDS.1529))